Nucleotide metabolism - Mycobacterium leprae Br4923
KEGG pathway mlb01232
Organism: Mycobacterium leprae Br4923 (Prokaryotes > Bacteria > Actinomycetota > Mycobacterium)
Projected from a reference pathway through KEGG orthologs, so not all of it need apply to this organism.
Only part of this genome's gene assignments is listed here.
Class: Pathway map

## Deoxyribonucleotide biosynthesis, ADP/GDP/CDP/UDP => dATP/dGTP/dCTP/dUTP (module M00053, complete in this genome)
(1) ADP => dADP. dADP + Thioredoxin disulfide + H2O <=> Thioredoxin + ADP (R02017, EC 1.17.4.1). Catalysed by ribonucleoside-diphosphate reductase alpha chain: nrdE (MLBr01734); ribonucleoside-diphosphate reductase beta chain: nrdF (MLBr01731).
(2) dADP <=> dATP. ATP + dADP <=> ADP + dATP (R01137, EC 2.7.4.6). Catalysed by nucleoside-diphosphate kinase: ndk (MLBr01469).
(3) New starting compound: GDP => dGDP. dGDP + Thioredoxin disulfide + H2O <=> GDP + Thioredoxin (R02019, EC 1.17.4.1). Catalysed by ribonucleoside-diphosphate reductase alpha chain: nrdE; ribonucleoside-diphosphate reductase beta chain: nrdF.
(4) dGDP <=> dGTP. ATP + dGDP <=> ADP + dGTP (R01857, EC 2.7.4.6). Catalysed by nucleoside-diphosphate kinase: ndk.
(5) New starting compound: CDP => dCDP. dCDP + Thioredoxin disulfide + H2O <=> Thioredoxin + CDP (R02024, EC 1.17.4.1). Catalysed by ribonucleoside-diphosphate reductase alpha chain: nrdE; ribonucleoside-diphosphate reductase beta chain: nrdF.
(6) dCDP <=> dCTP. ATP + dCDP <=> ADP + dCTP (R02326, EC 2.7.4.6). Catalysed by nucleoside-diphosphate kinase: ndk.
(7) New starting compound: UDP <=> dUDP. dUDP + Thioredoxin disulfide + H2O <=> Thioredoxin + UDP (R02018, EC 1.17.4.1). Catalysed by ribonucleoside-diphosphate reductase alpha chain: nrdE; ribonucleoside-diphosphate reductase beta chain: nrdF.
(8) dUDP <=> dUTP. ATP + dUDP <=> ADP + dUTP (R02331, EC 2.7.4.6). Catalysed by nucleoside-diphosphate kinase: ndk.

## Pyrimidine deoxyribonucleotide biosynthesis, UDP => dTTP (module M00938, complete in this genome)
(1) UDP <=> dUDP. Reaction R02018 (nrdE, nrdF), as in step 7 of module M00053.
(2) dUDP <=> dUTP. Reaction R02331 (ndk), as in step 8 of module M00053.
(3) dUTP => dUMP. dUTP + H2O <=> dUMP + Diphosphate (R02100, EC 3.6.1.23). Catalysed by dUTP diphosphatase: dut (MLBr01028).
(4) dUMP => dTMP. dUMP + 5,10-Methylenetetrahydrofolate <=> Dihydrofolate + dTMP (R02101, EC 2.1.1.45). Catalysed by thymidylate synthase: thyA (MLBr01519). Alternatively: 5,10-Methylenetetrahydrofolate + dUMP + NADPH + H+ <=> Tetrahydrofolate + dTMP + NADP+ (R06613, EC 2.1.1.148). Catalysed by thymidylate synthase (FAD): MLBr01514.
(5) dTMP => dTDP. ATP + dTMP <=> ADP + dTDP (R02094, EC 2.7.4.9). Catalysed by dTMP kinase: tmk (MLBr00772).
(6) dTDP <=> dTTP. ATP + dTDP <=> ADP + dTTP (R02093, EC 2.7.4.6). Catalysed by nucleoside-diphosphate kinase: ndk.

## Guanine ribonucleotide biosynthesis, IMP => GDP,GTP (module M00050, complete in this genome)
(1) IMP => Xanthosine 5'-phosphate. IMP + NAD+ + H2O <=> Xanthosine 5'-phosphate + NADH + H+ (R01130, EC 1.1.1.205). Catalysed by IMP dehydrogenase: guaB2 (MLBr00387), guaB3 (MLBr00388).
(2) Xanthosine 5'-phosphate => GMP. ATP + Xanthosine 5'-phosphate + Ammonia <=> AMP + Diphosphate + GMP (R01230, EC 6.3.5.2). Catalysed by GMP synthase (glutamine-hydrolysing): guaA (MLBr00395). Alternatively: ATP + Xanthosine 5'-phosphate + L-Glutamine + H2O <=> AMP + Diphosphate + GMP + L-Glutamate (R01231, EC 6.3.5.2). Catalysed by GMP synthase (glutamine-hydrolysing): guaA.
(3) GMP <=> GDP. ATP + GMP <=> ADP + GDP (R00332, EC 2.7.4.8). Catalysed by guanylate kinase: gmk (MLBr00541).
(4) GDP <=> GTP. ATP + GDP <=> ADP + GTP (R00330, EC 2.7.4.6). Catalysed by nucleoside-diphosphate kinase: ndk.

## Pyrimidine ribonucleotide biosynthesis, UMP => UDP/UTP,CDP/CTP (module M00052, complete in this genome)
(1) UMP <=> UDP. ATP + UMP <=> ADP + UDP (R00158, EC 2.7.4.22). Catalysed by uridylate kinase: MLBr01591.
(2) UDP <=> UTP. ATP + UDP <=> ADP + UTP (R00156, EC 2.7.4.6). Catalysed by nucleoside-diphosphate kinase: ndk.
(3) UTP => CTP. ATP + UTP + Ammonia <=> ADP + Orthophosphate + CTP (R00571, EC 6.3.4.2). Catalysed by CTP synthase: pyrG (MLBr01363). Alternatively: ATP + UTP + L-Glutamine + H2O <=> ADP + Orthophosphate + CTP + L-Glutamate (R00573, EC 6.3.4.2). Catalysed by CTP synthase: pyrG.
(4) CTP <=> CDP. ATP + CDP <=> ADP + CTP (R00570, EC 2.7.4.6). Catalysed by nucleoside-diphosphate kinase: ndk.

## Adenine ribonucleotide biosynthesis, IMP => ADP,ATP (module M00049, complete in this genome)
(1) IMP => N6-(1,2-Dicarboxyethyl)-AMP. GTP + IMP + L-Aspartate <=> GDP + Orthophosphate + N6-(1,2-Dicarboxyethyl)-AMP (R01135, EC 6.3.4.4). Catalysed by adenylosuccinate synthase: purA (MLBr00280).
(2) N6-(1,2-Dicarboxyethyl)-AMP => AMP. N6-(1,2-Dicarboxyethyl)-AMP <=> Fumarate + AMP (R01083, EC 4.3.2.2). Catalysed by adenylosuccinate lyase: purB (MLBr02230).
(3) AMP <=> ADP. ATP + AMP <=> 2 ADP (R00127, EC 2.7.4.3). Catalysed by adenylate kinase: adk (MLBr01832).
(4) ADP <=> ATP. ATP + NDP <=> ADP + Nucleoside triphosphate (R00331, EC 2.7.4.6). Catalysed by nucleoside-diphosphate kinase: ndk.

## Further reactions
* Adenosine => Inosine. Adenosine + H2O <=> Inosine + Ammonia (R01560, EC 3.5.4.4). Catalysed by adenosine deaminase: add (MLBr00700); purine-nucleoside/S-methyl-5'-thioadenosine phosphorylase / adenosine deaminase: MLBr00918.
* Inosine <=> Hypoxanthine. Inosine + Orthophosphate <=> Hypoxanthine + alpha-D-Ribose 1-phosphate (R01863, EC 2.4.2.1). Catalysed by purine-nucleoside phosphorylase: deoD (MLBr00707); purine-nucleoside/S-methyl-5'-thioadenosine phosphorylase / adenosine deaminase: MLBr00918.
* Guanosine <=> Guanine. Guanosine + Orthophosphate <=> Guanine + alpha-D-Ribose 1-phosphate (R02147, EC 2.4.2.1). Catalysed by purine-nucleoside phosphorylase: deoD; purine-nucleoside/S-methyl-5'-thioadenosine phosphorylase / adenosine deaminase: MLBr00918.
* Hypoxanthine => IMP. IMP + Diphosphate <=> Hypoxanthine + 5-Phospho-alpha-D-ribose 1-diphosphate (R01132, EC 2.4.2.8). Catalysed by hypoxanthine phosphoribosyltransferase: hpt (MLBr00214).
* GMP => IMP. IMP + Ammonia + NADP+ <=> GMP + NADPH + H+ (R01134, EC 1.7.1.7). Catalysed by GMP reductase: guaB1 (MLBr02066).
* dGTP => Deoxyguanosine. dGTP + H2O <=> Deoxyguanosine + Triphosphate (R01856, EC 3.1.5.1). Catalysed by dGTPase: dgt (MLBr00831).
* Deoxyguanosine <=> Guanine. Deoxyguanosine + Orthophosphate <=> Guanine + 2-Deoxy-D-ribose 1-phosphate (R01969, EC 2.4.2.1). Catalysed by purine-nucleoside phosphorylase: deoD.
* Guanine => GMP. GMP + Diphosphate <=> Guanine + 5-Phospho-alpha-D-ribose 1-diphosphate (R01229, EC 2.4.2.8). Catalysed by hypoxanthine phosphoribosyltransferase: hpt.
* dGMP <=> dGDP. ATP + dGMP <=> ADP + dGDP (R02090, EC 2.7.4.8). Catalysed by guanylate kinase: gmk.
* CMP <=> CDP. ATP + CMP <=> ADP + CDP (R00512, EC 2.7.4.25). Catalysed by CMP/dCMP kinase: cmk (MLBr01371).
* Cytidine => Uridine. Cytidine + H2O <=> Uridine + Ammonia (R01878, EC 3.5.4.5). Catalysed by cytidine deaminase: cdd (MLBr02174).
* dUMP => dUDP. ATP + dUMP <=> ADP + dUDP (R02098, EC 2.7.4.9). Catalysed by dTMP kinase: tmk.
* dCMP <=> dCDP. ATP + dCMP <=> ADP + dCDP (R01665, EC 2.7.4.25). Catalysed by CMP/dCMP kinase: cmk.
* Deoxycytidine => Deoxyuridine. Deoxycytidine + H2O <=> Deoxyuridine + Ammonia (R02485, EC 3.5.4.5). Catalysed by cytidine deaminase: cdd.
* dCTP => dUTP. dCTP + H2O <=> dUTP + Ammonia (R02325, EC 3.5.4.13). Catalysed by dCTP deaminase: MLBr02507.
* dTTP => dTMP. dTTP + H2O <=> dTMP + Diphosphate (R11323, EC 3.6.1.-). Catalysed by nucleoside triphosphate pyrophosphatase: MLBr00729.
* Adenosine <=> AMP. ATP + Adenosine <=> ADP + AMP (R00185, EC 2.7.1.20). Catalysed by adenosine kinase: MLBr00873.
* Adenosine <=> Adenine. Adenosine + Orthophosphate <=> Adenine + alpha-D-Ribose 1-phosphate (R01561, EC 2.4.2.1). Catalysed by purine-nucleoside phosphorylase: deoD; purine-nucleoside/S-methyl-5'-thioadenosine phosphorylase / adenosine deaminase: MLBr00918.
* Xanthine => Xanthosine 5'-phosphate. Xanthosine 5'-phosphate + Diphosphate <=> Xanthine + 5-Phospho-alpha-D-ribose 1-diphosphate (R02142, EC 2.4.2.8). Catalysed by hypoxanthine phosphoribosyltransferase: hpt.
* Xanthosine <=> Xanthine. Xanthosine + Orthophosphate <=> Xanthine + alpha-D-Ribose 1-phosphate (R02297, EC 2.4.2.1). Catalysed by purine-nucleoside phosphorylase: deoD.
* UTP => UMP. UTP + H2O <=> UMP + Diphosphate (R00662, EC 3.6.1.-). Catalysed by nucleoside triphosphate pyrophosphatase: MLBr00729.
* CTP => CMP. CTP + H2O <=> CMP + Diphosphate (R00515, EC 3.6.1.-). Catalysed by nucleoside triphosphate pyrophosphatase: MLBr00729.
* XTP => Xanthosine 5'-phosphate. XTP + H2O <=> Xanthosine 5'-phosphate + Diphosphate (R02720, EC 3.6.1.66). Catalysed by XTP/dITP diphosphohydrolase: MLBr01175.
* dIDP <=> dITP. ATP + dIDP <=> ADP + dITP (R03530, EC 2.7.4.6). Catalysed by nucleoside-diphosphate kinase: ndk.
* dITP => 2'-Deoxyinosine 5'-phosphate. dITP + H2O <=> 2'-Deoxyinosine 5'-phosphate + Diphosphate (R03531, EC 3.6.1.66). Catalysed by XTP/dITP diphosphohydrolase: MLBr01175.
* Deoxyinosine <=> Hypoxanthine. Deoxyinosine + Orthophosphate <=> Hypoxanthine + 2-Deoxy-D-ribose 1-phosphate (R02748, EC 2.4.2.1). Catalysed by purine-nucleoside phosphorylase: deoD.
* IDP <=> ITP. ATP + IDP <=> ADP + ITP (R00722, EC 2.7.4.6). Catalysed by nucleoside-diphosphate kinase: ndk.
* dAMP <=> dADP. ATP + dAMP <=> ADP + dADP (R01547, EC 2.7.4.3). Catalysed by adenylate kinase: adk.
* Deoxyadenosine => Deoxyinosine. Deoxyadenosine + H2O <=> Deoxyinosine + Ammonia (R02556, EC 3.5.4.4). Catalysed by adenosine deaminase: add.
* Deoxyadenosine <=> Adenine. Deoxyadenosine + Orthophosphate <=> Adenine + 2-Deoxy-D-ribose 1-phosphate (R02557, EC 2.4.2.1). Catalysed by purine-nucleoside phosphorylase: deoD.

## Modules complete in this genome
* Adenine ribonucleotide biosynthesis, IMP => ADP,ATP (M00049)
* Guanine ribonucleotide biosynthesis, IMP => GDP,GTP (M00050)
* Pyrimidine ribonucleotide biosynthesis, UMP => UDP/UTP,CDP/CTP (M00052)
* Deoxyribonucleotide biosynthesis, ADP/GDP/CDP/UDP => dATP/dGTP/dCTP/dUTP (M00053)
* Pyrimidine deoxyribonucleotide biosynthesis, UDP => dTTP (M00938)
